Methionine Metabolism in Homo sapiens
Subsystem of Homo sapiens (SystemsBioinformatics/ecmtool), a genome-scale metabolic model of Homo sapiens. It holds 3 reactions and 4 genes.

1. Methionine adenosyltransferase, EC 2.5.1.6
   ATP C10H12N5O13P3 + H2O + L-Methionine => S-Adenosyl-L-methionine + Phosphate + Diphosphate  (cytosol)
   Genes: MAT1A [Mat1a_AT1] or Mat2ab1 or Mat2ab2

2. Band membrane protein-methyltransferase
   S-Adenosyl-L-methionine + Band membrane protein (universal, erythrocyte -> 2.1,3,4.1) <=> S-Adenosyl-L-homocysteine + Band membrane protein (methylated, universal, erythrocyte -> 2.1,3,4.1) + H+  (cytosol)

3. Adenosylhomocysteinase, EC 3.3.1.1
   S-Adenosyl-L-homocysteine + H2O <=> Adenosine + L-Homocysteine  (cytosol)
   Genes: AHCY [Ahcy_AT1]